Inositol phosphate metabolism in Escherichia coli O157 str NCCP15738
Subsystem of AGORA2 Escherichia coli O157 str NCCP15738, a genome-scale metabolic model of Escherichia coli O157 str NCCP15738, version 2.01. It holds 3 reactions and 1 gene.

1. Myo-Inositol 1-Phosphatase, EC 3.1.3.25
   Water + 1D-myo-inositol 1-phosphate(2-) -> myo-inositol + hydrogenphosphate  (cytosol)
   Genes: D834_RS0104110
   Rhea 27673; KEGG R01185; MetaNetX MNXR101570

2. Myo-Inositol 3-Phosphatase, EC 3.1.3.25
   Water + 1D-myo-inositol 3-phosphate(2-) -> myo-inositol + hydrogenphosphate  (cytosol)
   Genes: D834_RS0104110
   Rhea 30742; KEGG R01187; MetaNetX MNXR101574

3. Myo-Inositol 4-Phosphatase, EC 3.1.3.25
   Water + 1D-myo-inositol 4-phosphate(2-) -> myo-inositol + hydrogenphosphate  (cytosol)
   Genes: D834_RS0104110
   Rhea 30738; KEGG R01186; MetaNetX MNXR101579